AGORA 1.03 Bifidobacterium longum DJO10A: Cholesterol metabolism
Organism: Bifidobacterium longum DJO10A
3 reactions and 1 gene.

1. Dimethylallyltranstransferase, EC 2.5.1.1
   Dimethylallyl diphosphate + Isopentenyl diphosphate => Geranyl diphosphate + Diphosphate  (cytosol)
   Genes: 6666666.58915.peg.323 and 6666666.58915.peg.323 and 6666666.58915.peg.323 and 6666666.58915.peg.323

2. Geranyltranstransferase, EC 2.5.1.10
   Geranyl diphosphate + Isopentenyl diphosphate => Farnesyl diphosphate + Diphosphate  (cytosol)
   Genes: 6666666.58915.peg.323 and 6666666.58915.peg.323 and 6666666.58915.peg.323 and 6666666.58915.peg.323

3. Farnesyltranstransferase, EC 2.5.1.29
   Farnesyl diphosphate + Isopentenyl diphosphate => 2-trans,6-trans,10-trans-geranylgeranyl diphosphate(3-) + Diphosphate  (cytosol)
   Genes: 6666666.58915.peg.323 or 6666666.58915.peg.323